Tryptophan metabolism - Halorhabdus sp. CBA1104
KEGG pathway hala00380
Organism: Halorhabdus sp. CBA1104 (Prokaryotes > Archaea > Methanobacteriota > Halorhabdus)
Projected from a reference pathway through KEGG orthologs, so not all of it need apply to this organism.
Class: Metabolism > Amino acid metabolism

Reactions
- 3-Hydroxyanthranilate => Cinnavalininate. 2 3-Hydroxyanthranilate + 4 Oxygen <=> Cinnavalininate + 2 Superoxide + 2 Hydrogen peroxide + 2 H+ (R02670, EC 1.11.1.21). Catalysed by catalase-peroxidase: katG (Hrd1104_05955).
- 2-Oxoadipate => Glutaryl-CoA. 2-Oxoadipate + CoA + NAD+ <=> Glutaryl-CoA + CO2 + NADH + H+ (R01933, EC 1.2.1.-). Catalysed by dihydrolipoyl dehydrogenase: lpdA (Hrd1104_05205).
- Acetoacetyl-CoA => Acetyl-CoA. 2 Acetyl-CoA <=> CoA + Acetoacetyl-CoA (R00238, EC 2.3.1.9). Catalysed by acetyl-CoA C-acetyltransferase: Hrd1104_04330.
